Biotin metabolism in Pseudomonas putida F1
Subsystem of AGORA2 Pseudomonas putida F1, a genome-scale metabolic model of Pseudomonas putida F1, version 2.01. It holds 18 reactions and 14 genes.
Reactions are grouped by the subsystem they have in other AGORA2 strains.

- L-alanine + proton + Pimeloyl-CoA <-> 8-Amino-7-oxononanoate + Carbon dioxide + Coenzyme A in the cytoplasm. 8-amino-7-oxononanoate synthase (EC 2.3.1.47), no gene assigned. MetaNetX MNXR733.
- 8-Amino-7-oxononanoate + S-Adenosyl-L-methionine <-> S-Adenosyl-4-methylthio-2-oxobutanoate + 7,8-Diaminononanoate in the cytoplasm. adenosylmethionine-8-amino-7-oxononanoate transaminase (EC 2.6.1.62), encoded by 351746.6.3182.peg or 351746.6.3607.peg or 351746.6.4930.peg. MetaNetX MNXR700.
- ATP + Carbon dioxide + 7,8-Diaminononanoate -> ADP + Dethiobiotin + 3 proton + hydrogenphosphate in the cytoplasm. dethiobiotin synthase (EC 6.3.3.3), encoded by 351746.6.394.peg. MetaNetX MNXR1455.
- S-Adenosyl-L-methionine + Dethiobiotin + Sulfur -> Biotin + 5-Deoxyadenosine + proton + L-methionine in the cytoplasm. Biotin synthase (EC 2.8.1.6), encoded by 351746.6.390.peg. MetaNetX MNXR81823.
- L-alanine + proton + Pimeloyl-ACP <-> 8-Amino-7-oxononanoate + acyl carrier protein + Carbon dioxide in the cytoplasm. 8-amino-7-oxononanoate synthase (pimeloyl-ACP) (EC 2.3.1.47), encoded by 351746.4.peg.385.
- Biotinyl-5-AMP + Diphosphate -> ATP + Biotin + proton in the cytoplasm. biotin-[acetyl-CoA-carboxylase] ligase, irreversible (EC 6.2.1.11, 6.3.4.9, 6.3.4.10, 6.3.4.11, 6.3.4.15), encoded by g.1033.peg.2436. MetaNetX MNXR934.
- Holocarboxylase (biotin covalent bound to Lys residue of apoC) + ATP + Bicarbonate -> ADP + Carboxybiotin-carboxyl-carrier protein + proton + hydrogenphosphate in the cytoplasm. biotin-carboxyl-carrier-protein:carbon-dioxide ligase (ADP-forming), encoded by g.1033.peg.4188 and g.1033.peg.4665 and g.1033.peg.4320 and unknown gene.
- Biocytin + Water -> Biotin + L-lysine in the cytoplasm. Biotinidase (Biotin) (EC 3.5.1.12), encoded by g.1033.peg.4779 or g.1033.peg.1195. MetaNetX MNXR96331.
- S-Adenosyl-L-methionine + Malonyl-CoA -> S-Adenosyl-L-homocysteine + Malonyl-CoA methyl ester in the cytoplasm. Malonyl-CoA methyltransferase BioC (EC 2.1.1.197), no gene assigned.
- proton + Malonyl-[acyl-carrier protein] + Malonyl-CoA methyl ester -> 3-ketoglutaryl-ACP methyl ester + Carbon dioxide + Coenzyme A in the cytoplasm. Malonyl-CoA condensation catalyzed by FabH, no gene assigned.
- 3-ketoglutaryl-ACP methyl ester + proton + Nicotinamide adenine dinucleotide phosphate - reduced -> 3-hydroxyglutaryl-ACP methyl ester + Nicotinamide adenine dinucleotide phosphate in the cytoplasm. 3-ketoacyl-ACP-reductase (FabG), no gene assigned.
- 3-hydroxyglutaryl-ACP methyl ester -> Enoylglutaryl-ACP methyl ester + Water in the cytoplasm. 3-hydroxyacyl-ACP-dehydratase (FabZ), no gene assigned.
- Enoylglutaryl-ACP methyl ester + proton + Nicotinamide adenine dinucleotide phosphate - reduced -> Glutaryl-ACP methyl ester + Nicotinamide adenine dinucleotide phosphate in the cytoplasm. Enoyl-ACP-reductase (FabI), no gene assigned.
- Glutaryl-ACP methyl ester + proton + Malonyl-[acyl-carrier protein] -> 3-ketopimeloyl-ACP methyl ester + acyl carrier protein + Carbon dioxide in the cytoplasm. Glutaryl-ACP condensation catalyzed by FabB or FabF, no gene assigned.
- 3-ketopimeloyl-ACP methyl ester + proton + Nicotinamide adenine dinucleotide phosphate - reduced -> 3-hydroxypimeloyl-ACP methyl ester + Nicotinamide adenine dinucleotide phosphate in the cytoplasm. 3-ketoacyl-ACP-reductase (FabG), no gene assigned.
- 3-hydroxypimeloyl-ACP methyl ester -> Enoylpimeloyl-ACP methyl ester + Water in the cytoplasm. 3-hydroxyacyl-ACP-dehydratase (FabZ), no gene assigned.
- Enoylpimeloyl-ACP methyl ester + proton + Nicotinamide adenine dinucleotide phosphate - reduced -> Nicotinamide adenine dinucleotide phosphate + Pimeloyl-ACP methyl ester in the cytoplasm. Enoyl-ACP-reductase (FabI), no gene assigned.
- Water + Pimeloyl-ACP methyl ester -> proton + methanol + Pimeloyl-ACP in the cytoplasm. Cleavage of ester from pimeloyl-ACP methyl ester (BioH) (EC 3.1.1.85), encoded by 351746.6.1962_4.peg or 351746.6.392_5.peg.

Genes: 351746.6.3182.peg, 351746.6.3607.peg, 351746.6.4930.peg, 351746.4.peg.385, g.1033.peg.2436, g.1033.peg.4188, g.1033.peg.4665, g.1033.peg.4320, g.1033.peg.4779, g.1033.peg.1195, 351746.6.390.peg, 351746.6.394.peg, 351746.6.1962_4.peg, 351746.6.392_5.peg